One subsystem of L_lactis_NZ9000 (DriesClose/Validation-PaRMMoSaHN), a genome-scale metabolic model of an organism or community that the file does not name: 3 reactions and 28 genes.

1. ATP phosphohydrolase (protein-secreting), EC 7.1.2.2, 3.6.3.14
   H2O + ATP -> Phosphate + H+ + ADP  (cytosol)
   Genes: (KDHFCO_10065 and KDHFCO_10075) or KDHFCO_01420 or KDHFCO_01425 or KDHFCO_01725 or KDHFCO_01730 or KDHFCO_06260 or KDHFCO_06265 or KDHFCO_06510 or KDHFCO_08035 or KDHFCO_08250 or KDHFCO_08415 or KDHFCO_09605 or KDHFCO_09810 or KDHFCO_09815 or KDHFCO_10050 or KDHFCO_10265

2. phosphate-transporting ATPase, EC 3.6.3.27, 3.A.1.7.-, 7.3.2.1
   H2O [cytosol] + ATP [cytosol] + Phosphate [extracellular space] -> 2 Phosphate [cytosol] + H+ [cytosol] + ADP [cytosol]
   Genes: KDHFCO_01655 or KDHFCO_02320 or KDHFCO_06960 or KDHFCO_08250 or KDHFCO_09810 or KDHFCO_09815 or KDHFCO_10050 or KDHFCO_10265 or KDHFCO_13210

3. ATP phosphohydrolase (ferric-ion-transporting), EC 3.6.3.30, 7.2.2.e
   H2O [cytosol] + ATP [cytosol] + fe3 [extracellular space] -> Phosphate [cytosol] + H+ [cytosol] + ADP [cytosol] + fe3 [cytosol]
   Genes: KDHFCO_01425 or KDHFCO_01655 or KDHFCO_01835 or KDHFCO_01845 or KDHFCO_02320 or KDHFCO_05940 or KDHFCO_05945 or KDHFCO_05950 or KDHFCO_06510 or KDHFCO_06960 or KDHFCO_08090 or KDHFCO_08985

Subsystem: arsenate detoxification I